A KEGG organism pathway
Organism: Bacillus sp. H15-1 (Prokaryotes > Bacteria > Bacilli > Bacillus)
Projected from a reference pathway through KEGG orthologs, so not all of it need apply to this organism.
Only part of this genome's gene assignments is listed here.

[Reactions]
  UDP-N-acetylmuramoyl-L-alanine => UDP-N-acetylmuramoyl-L-alanyl-D-glutamate. ATP + UDP-N-acetylmuramoyl-L-alanine + D-Glutamate <=> ADP + Orthophosphate + UDP-N-acetylmuramoyl-L-alanyl-D-glutamate (R02783, EC 6.3.2.9). Catalysed by UDP-N-acetylmuramoylalanine--D-glutamate ligase: murD (BSZ43_08495).
  UDP-N-acetylmuramoyl-L-alanyl-D-glutamate => UDP-N-acetylmuramoyl-L-alanyl-gamma-D-glutamyl-meso-2,6-diaminopimelate. ATP + UDP-N-acetylmuramoyl-L-alanyl-D-glutamate + meso-2,6-Diaminoheptanedioate <=> ADP + Orthophosphate + UDP-N-acetylmuramoyl-L-alanyl-gamma-D-glutamyl-meso-2,6-diaminopimelate (R02788, EC 6.3.2.13). Catalysed by UDP-N-acetylmuramoyl-L-alanyl-D-glutamate--2,6-diaminopimelate ligase: BSZ43_08485.

The pathway described above: Peptidoglycan biosynthesis - Bacillus sp. H15-1
KEGG pathway bach00550
Class: Metabolism > Glycan biosynthesis and metabolism
